RNA polymerase - Synechococcus elongatus UTEX 2973
KEGG pathway syu03020
Organism: Synechococcus elongatus UTEX 2973 (Prokaryotes > Bacteria > Cyanobacteriota > Synechococcus)
The steps and any description are KEGG's general ones. This genome's genes are matched to them by orthology.
Class: Genetic Information Processing > Transcription

Genes:
M744_08615: DNA-directed RNA polymerase subunit beta [K03043; EC 2.7.7.6]
rpoC1 (M744_08620): DNA-directed RNA polymerase subunit gamma [K03046; EC 2.7.7.6]
rpoC2 (M744_08625): DNA-directed RNA polymerase subunit beta' [K03046; EC 2.7.7.6]
M744_05295: DNA-directed RNA polymerase subunit alpha [K03040; EC 2.7.7.6]
M744_07940: DNA-directed RNA polymerase subunit omega [K03060; EC 2.7.7.6]
